# Microbial metabolism in diverse environments - Camelus ferus (Wild Bactrian camel)
KEGG pathway cfr01120
Organism: Camelus ferus (Wild Bactrian camel) (Eukaryotes > Animals > Mammals > Artiodactyla)
The steps and any description are KEGG's general ones. This genome's genes are matched to them by orthology.
Class: Pathway map

Pentose phosphate pathway (Pentose phosphate cycle) (module M00004, complete in this genome)
Step 1: beta-D-Glucose 6-phosphate <=> D-Glucono-1,5-lactone 6-phosphate. beta-D-Glucose 6-phosphate + NADP+ <=> D-Glucono-1,5-lactone 6-phosphate + NADPH + H+ (R02736, EC 1.1.1.363, 1.1.1.49). Catalysed by glucose-6-phosphate 1-dehydrogenase: G6PD (102516671). Alternatively: beta-D-Glucose 6-phosphate + NAD+ <=> D-Glucono-1,5-lactone 6-phosphate + NADH + H+ (R10907, EC 1.1.1.363). Catalysed by glucose-6-phosphate 1-dehydrogenase: G6PD.
Step 2: D-Glucono-1,5-lactone 6-phosphate <=> 6-Phospho-D-gluconate. D-Glucono-1,5-lactone 6-phosphate + H2O <=> 6-Phospho-D-gluconate (R02035, EC 3.1.1.31). Catalysed by 6-phosphogluconolactonase: PGLS (102511258).
Step 3: 6-Phospho-D-gluconate <=> D-Ribulose 5-phosphate. 6-Phospho-D-gluconate + NADP+ <=> D-Ribulose 5-phosphate + CO2 + NADPH + H+ (R01528, EC 1.1.1.44). Catalysed by 6-phosphogluconate dehydrogenase: PGD (102509152). Alternatively: 6-Phospho-D-gluconate + NAD+ <=> D-Ribulose 5-phosphate + CO2 + NADH + H+ (R10221, EC 1.1.1.343). Catalysed by 6-phosphogluconate dehydrogenase: PGD.
Step 4: D-Ribulose 5-phosphate <=> D-Xylulose 5-phosphate (R01529, EC 5.1.3.1). Catalysed by ribulose-phosphate 3-epimerase: RPE (102504251).
Step 5: From the product of step 3: D-Ribulose 5-phosphate <=> D-Ribose 5-phosphate. D-Ribose 5-phosphate <=> D-Ribulose 5-phosphate (R01056, EC 5.3.1.6). Catalysed by ribose 5-phosphate isomerase A: RPIA (102512291).
Step 6: D-Ribose 5-phosphate + D-Xylulose 5-phosphate <=> Sedoheptulose 7-phosphate + D-Glyceraldehyde 3-phosphate. Sedoheptulose 7-phosphate + D-Glyceraldehyde 3-phosphate <=> D-Ribose 5-phosphate + D-Xylulose 5-phosphate (R01641, EC 2.2.1.1). Catalysed by transketolase: TKT (102510875), TKTL2 (102514380), TKTL1 (102524281).
Step 7: Sedoheptulose 7-phosphate + D-Glyceraldehyde 3-phosphate <=> D-Erythrose 4-phosphate + D-Fructose 6-phosphate (R08575, EC 2.2.1.2). Catalysed by transaldolase: TALDO1 (102506728).
Step 8: D-Erythrose 4-phosphate + D-Xylulose 5-phosphate <=> D-Fructose 6-phosphate + D-Glyceraldehyde 3-phosphate. D-Fructose 6-phosphate + D-Glyceraldehyde 3-phosphate <=> D-Erythrose 4-phosphate + D-Xylulose 5-phosphate (R01067, EC 2.2.1.1). Catalysed by transketolase: TKT, TKTL2, TKTL1.
Step 9: D-Fructose 6-phosphate <=> alpha-D-Glucose 6-phosphate. alpha-D-Glucose 6-phosphate <=> D-Fructose 6-phosphate (R13199, EC 5.3.1.9). Catalysed by glucose-6-phosphate isomerase: GPI (102521086).
Step 10: alpha-D-Glucose 6-phosphate <=> beta-D-Glucose 6-phosphate (R02739, EC 5.3.1.9). Catalysed by glucose-6-phosphate isomerase: GPI.

Reductive pentose phosphate cycle (Calvin cycle) (module M00165, partly present)
Step 1: CO2 + D-Ribulose 1,5-bisphosphate <=> 3-Phospho-D-glycerate. Reaction R00024. No gene is listed for this step.
Step 2: 3-Phospho-D-glycerate <=> 3-Phospho-D-glyceroyl phosphate. ATP + 3-Phospho-D-glycerate <=> ADP + 3-Phospho-D-glyceroyl phosphate (R01512, EC 2.7.2.3). Catalysed by phosphoglycerate kinase: PGK1 (102518336), PGK2 (102524046).
Step 3: 3-Phospho-D-glyceroyl phosphate <=> D-Glyceraldehyde 3-phosphate. D-Glyceraldehyde 3-phosphate + Orthophosphate + NAD+ <=> 3-Phospho-D-glyceroyl phosphate + NADH + H+ (R01061, EC 1.2.1.12). Catalysed by glyceraldehyde 3-phosphate dehydrogenase (phosphorylating): GAPDH (102508162), 102513822, 102518015, 102520633.
Step 4: D-Glyceraldehyde 3-phosphate <=> Glycerone phosphate (R01015, EC 5.3.1.1). Catalysed by triosephosphate isomerase (TIM): TPI1 (102511192).
Step 5: D-Glyceraldehyde 3-phosphate + Glycerone phosphate <=> D-Fructose 1,6-bisphosphate. D-Fructose 1,6-bisphosphate <=> Glycerone phosphate + D-Glyceraldehyde 3-phosphate (R01068, EC 4.1.2.13). Catalysed by fructose-bisphosphate aldolase, class I: ALDOA (102504579), ALDOB (102519242), ALDOC (102522054).
Step 6: D-Fructose 1,6-bisphosphate <=> D-Fructose 6-phosphate. D-Fructose 1,6-bisphosphate + H2O <=> D-Fructose 6-phosphate + Orthophosphate (R00762, EC 3.1.3.11). Catalysed by fructose-1,6-bisphosphatase I: FBP2 (102513433), FBP1 (102513672).
Step 7: D-Fructose 6-phosphate + D-Glyceraldehyde 3-phosphate <=> D-Erythrose 4-phosphate + D-Xylulose 5-phosphate. Reaction R01067 (TKT, TKTL2, TKTL1), as in step 8 of module M00004.
Step 8: D-Erythrose 4-phosphate + Glycerone phosphate <=> Sedoheptulose 1,7-bisphosphate. Sedoheptulose 1,7-bisphosphate <=> Glycerone phosphate + D-Erythrose 4-phosphate (R01829, EC 4.1.2.13). Catalysed by fructose-bisphosphate aldolase, class I: ALDOA, ALDOB, ALDOC.
Step 9: From the product of step 7: D-Erythrose 4-phosphate + D-Fructose 6-phosphate <=> Sedoheptulose 7-phosphate + D-Glyceraldehyde 3-phosphate. Reaction R08575 (TALDO1), as in step 7 of module M00004.
Step 10: From the product of step 8: Sedoheptulose 1,7-bisphosphate <=> Sedoheptulose 7-phosphate. Reaction R01845. No gene is listed for this step.
Step 11: Sedoheptulose 7-phosphate + D-Glyceraldehyde 3-phosphate <=> D-Ribose 5-phosphate + D-Xylulose 5-phosphate. Reaction R01641 (TKT, TKTL2, TKTL1), as in step 6 of module M00004.
Step 12: D-Ribose 5-phosphate <=> D-Ribulose 5-phosphate. Reaction R01056 (RPIA), as in step 5 of module M00004.
Step 13: From the product of step 11: D-Xylulose 5-phosphate <=> D-Ribulose 5-phosphate. Reaction R01529 (RPE), as in step 4 of module M00004.
Step 14: D-Ribulose 5-phosphate <=> D-Ribulose 1,5-bisphosphate. Reaction R01523. No gene is listed for this step.

Further reactions
* Acetyl-CoA <=> Malonyl-CoA. ATP + Acetyl-CoA + HCO3- <=> ADP + Orthophosphate + Malonyl-CoA (R00742, EC 6.4.1.2). Catalysed by acetyl-CoA carboxylase / biotin carboxylase 2: ACACB (102512242); acetyl-CoA carboxylase / biotin carboxylase 1: ACACA (102506673).
* 3-Hydroxypropionyl-CoA <=> Propenoyl-CoA. 3-Hydroxypropionyl-CoA <=> Propenoyl-CoA + H2O (R03045, EC 4.2.1.17). Catalysed by enoyl-CoA hydratase: ECHS1 (102513232); enoyl-CoA hydratase / 3-hydroxyacyl-CoA dehydrogenase / 3,2-trans-enoyl-CoA isomerase: EHHADH (102519802); enoyl-CoA hydratase / long-chain 3-hydroxyacyl-CoA dehydrogenase: HADHA (102516648).
* Propanoyl-CoA <=> (S)-Methylmalonyl-CoA. ATP + Propanoyl-CoA + HCO3- <=> ADP + Orthophosphate + (S)-Methylmalonyl-CoA (R01859, EC 6.4.1.3). Catalysed by propionyl-CoA carboxylase alpha subunit: PCCA (102509821); propionyl-CoA carboxylase beta subunit: PCCB (102512849).
* (S)-Methylmalonyl-CoA <=> (R)-Methylmalonyl-CoA. (R)-Methylmalonyl-CoA <=> (S)-Methylmalonyl-CoA (R02765, EC 5.1.99.1). Catalysed by methylmalonyl-CoA/ethylmalonyl-CoA epimerase: MCEE (102519183).
* (R)-Methylmalonyl-CoA <=> Succinyl-CoA (R00833, EC 5.4.99.2). Catalysed by methylmalonyl-CoA mutase: MMUT (102522771).
* Succinate <=> Fumarate. Quinone + Succinate <=> Hydroquinone + Fumarate (R02164, EC 1.3.5.1). Catalysed by succinate dehydrogenase (ubiquinone) flavoprotein subunit: SDHA (102523856); succinate dehydrogenase (ubiquinone) iron-sulfur subunit: SDHB (102524547); succinate dehydrogenase (ubiquinone) cytochrome b560 subunit: SDHC (102506175); succinate dehydrogenase (ubiquinone) membrane anchor subunit: SDHD (102521513).
* Fumarate <=> (S)-Malate. (S)-Malate <=> Fumarate + H2O (R01082, EC 4.2.1.2). Catalysed by fumarate hydratase, class II: FH (102513098).
* Crotonoyl-CoA <=> (S)-3-Hydroxybutanoyl-CoA. (S)-3-Hydroxybutanoyl-CoA <=> Crotonoyl-CoA + H2O (R03026, EC 4.2.1.17). Catalysed by enoyl-CoA hydratase: ECHS1; enoyl-CoA hydratase / 3-hydroxyacyl-CoA dehydrogenase / 3,2-trans-enoyl-CoA isomerase: EHHADH; enoyl-CoA hydratase / long-chain 3-hydroxyacyl-CoA dehydrogenase: HADHA.
* (S)-3-Hydroxybutanoyl-CoA <=> Acetoacetyl-CoA. (S)-3-Hydroxybutanoyl-CoA + NAD+ <=> Acetoacetyl-CoA + NADH + H+ (R01975, EC 1.1.1.35). Catalysed by 3-hydroxyacyl-CoA dehydrogenase: HADH (102510383); enoyl-CoA hydratase / 3-hydroxyacyl-CoA dehydrogenase / 3,2-trans-enoyl-CoA isomerase: EHHADH.
* Acetoacetyl-CoA <=> Acetyl-CoA. 2 Acetyl-CoA <=> CoA + Acetoacetyl-CoA (R00238, EC 2.3.1.9). Catalysed by acetyl-CoA C-acetyltransferase: ACAT2 (102510745), ACAT1 (102514417), 102517525.
* Pyruvate <=> Oxaloacetate. ATP + Pyruvate + HCO3- <=> ADP + Orthophosphate + Oxaloacetate (R00344, EC 6.4.1.1). Catalysed by pyruvate carboxylase: PC (102524322).
* Oxaloacetate <=> (S)-Malate. (S)-Malate + NAD+ <=> Oxaloacetate + NADH + H+ (R00342, EC 1.1.1.37). Catalysed by malate dehydrogenase: MDH1 (102516914); malate dehydrogenase: MDH2 (102509576).
* 2-Oxoglutarate <=> Isocitrate. Isocitrate + NADP+ <=> 2-Oxoglutarate + CO2 + NADPH + H+ (R00267, EC 1.1.1.42). Catalysed by isocitrate dehydrogenase: IDH1 (102506545), IDH2 (102509802).
* Isocitrate <=> cis-Aconitate. Isocitrate <=> cis-Aconitate + H2O (R01900, EC 4.2.1.3). Catalysed by aconitate hydratase: ACO1 (102504058), ACO2 (102522336).
* cis-Aconitate <=> Citrate. Citrate <=> cis-Aconitate + H2O (R01325, EC 4.2.1.3). Catalysed by aconitate hydratase: ACO1, ACO2.
* Citrate <=> Acetyl-CoA. ATP + Citrate + CoA <=> ADP + Orthophosphate + Acetyl-CoA + Oxaloacetate (R00352, EC 2.3.3.8). Catalysed by ATP citrate (pro-S)-lyase: ACLY (102508520).
* (2S)-Ethylmalonyl-CoA <=> (2R)-Ethylmalonyl-CoA (R09979, EC 5.1.99.1). Catalysed by methylmalonyl-CoA/ethylmalonyl-CoA epimerase: MCEE.
* Oxaloacetate + Acetyl-CoA <=> Citrate. Citrate + CoA <=> Acetyl-CoA + H2O + Oxaloacetate (R00351, EC 2.3.3.1). Catalysed by citrate synthase: CS (102509891).
* Isocitrate <=> Oxalosuccinate. Isocitrate + NADP+ <=> Oxalosuccinate + NADPH + H+ (R01899, EC 1.1.1.42). Catalysed by isocitrate dehydrogenase: IDH1, IDH2.
* Oxalosuccinate <=> 2-Oxoglutarate. Oxalosuccinate <=> 2-Oxoglutarate + CO2 (R00268, EC 1.1.1.42). Catalysed by isocitrate dehydrogenase: IDH1, IDH2.
* 2-Oxoglutarate <=> L-Glutamate. L-Glutamate + NADP+ + H2O <=> 2-Oxoglutarate + Ammonia + NADPH + H+ (R00248, EC 1.4.1.3). Catalysed by glutamate dehydrogenase (NAD(P)+): 102520324, GLUD1 (102524420).
* Glutaryl-CoA <=> Crotonoyl-CoA. Glutaryl-CoA + Electron-transferring flavoprotein <=> Crotonoyl-CoA + Reduced electron-transferring flavoprotein + CO2 (R02488, EC 1.3.8.6). Catalysed by glutaryl-CoA dehydrogenase: GCDH (102515298).
* L-2-Aminoadipate <=> 2-Oxoadipate. L-2-Aminoadipate + 2-Oxoglutarate <=> 2-Oxoadipate + L-Glutamate (R01939, EC 2.6.1.39). Catalysed by kynurenine/2-aminoadipate aminotransferase: AADAT (102515842).
* Glycine <=> L-Serine. 5,10-Methylenetetrahydrofolate + Glycine + H2O <=> Tetrahydrofolate + L-Serine (R00945, EC 2.1.2.1). Catalysed by glycine hydroxymethyltransferase: SHMT1 (102506187), SHMT2 (102514718).
* L-Serine <=> Hydroxypyruvate. L-Serine + Glyoxylate <=> Hydroxypyruvate + Glycine (R00588, EC 2.6.1.45). Catalysed by alanine-glyoxylate transaminase / serine-glyoxylate transaminase / serine-pyruvate transaminase: AGXT (102506707).
* Hydroxypyruvate <=> D-Glycerate. D-Glycerate + NAD+ <=> Hydroxypyruvate + NADH + H+ (R01388, EC 1.1.1.81). Catalysed by glyoxylate/hydroxypyruvate reductase: GRHPR (102524449).
* D-Glycerate <=> 2-Phospho-D-glycerate. D-Glycerate + ATP <=> 2-Phospho-D-glycerate + ADP (R08572, EC 2.7.1.165). Catalysed by glycerate 2-kinase: GLYCTK (102514296).
* 2-Phospho-D-glycerate <=> Phosphoenolpyruvate. 2-Phospho-D-glycerate <=> Phosphoenolpyruvate + H2O (R00658, EC 4.2.1.11). Catalysed by enolase 1/2/3: ENO3 (102511216), ENO2 (102512788), ENO1 (102515048).
* 5-Carboxy-2-pentenoyl-CoA <=> (3S)-3-Hydroxyadipyl-CoA. 5-Carboxy-2-pentenoyl-CoA + H2O <=> (3S)-3-Hydroxyadipyl-CoA (R06942, EC 4.2.1.17). Catalysed by enoyl-CoA hydratase: ECHS1; enoyl-CoA hydratase / 3-hydroxyacyl-CoA dehydrogenase / 3,2-trans-enoyl-CoA isomerase: EHHADH; enoyl-CoA hydratase / long-chain 3-hydroxyacyl-CoA dehydrogenase: HADHA.
* (3S)-3-Hydroxyadipyl-CoA <=> 3-Oxoadipyl-CoA. (3S)-3-Hydroxyadipyl-CoA + NAD+ <=> 3-Oxoadipyl-CoA + NADH + H+ (R06941, EC 1.1.1.35). Catalysed by 3-hydroxyacyl-CoA dehydrogenase: HADH; enoyl-CoA hydratase / 3-hydroxyacyl-CoA dehydrogenase / 3,2-trans-enoyl-CoA isomerase: EHHADH.
* Oxaloacetate <=> L-Aspartate. L-Aspartate + 2-Oxoglutarate <=> Oxaloacetate + L-Glutamate (R00355, EC 2.6.1.1). Catalysed by aspartate aminotransferase, cytoplasmic: GOT1 (102517386), GOT1L1 (102520685); aspartate aminotransferase, mitochondrial: GOT2 (102523299).
* Pyruvate <=> L-Alanine. L-Alanine + 2-Oxoglutarate <=> Pyruvate + L-Glutamate (R00258, EC 2.6.1.2). Catalysed by alanine transaminase: GPT2 (102511186), GPT (102522153).
* Acetate <=> Acetyl-CoA. ATP + Acetate + CoA <=> AMP + Diphosphate + Acetyl-CoA (R00235, EC 6.2.1.1). Catalysed by acetyl-CoA synthetase: ACSS1 (102504273), ACSS2 (102508293).
* Formate + Tetrahydrofolate <=> 10-Formyltetrahydrofolate. Tetrahydrofolate + Formate + ATP <=> ADP + Orthophosphate + 10-Formyltetrahydrofolate (R00943, EC 6.3.4.3). Catalysed by methylenetetrahydrofolate dehydrogenase (NADP+) / methenyltetrahydrofolate cyclohydrolase / formyltetrahydrofolate synthetase: MTHFD1 (102504065).
* 10-Formyltetrahydrofolate <=> 5,10-Methenyltetrahydrofolate. 5,10-Methenyltetrahydrofolate + H2O <=> 10-Formyltetrahydrofolate + H+ (R01655, EC 3.5.4.9). Catalysed by methylenetetrahydrofolate dehydrogenase (NADP+) / methenyltetrahydrofolate cyclohydrolase / formyltetrahydrofolate synthetase: MTHFD1.
* 5,10-Methenyltetrahydrofolate <=> 5,10-Methylenetetrahydrofolate. 5,10-Methylenetetrahydrofolate + NADP+ <=> 5,10-Methenyltetrahydrofolate + NADPH (R01220, EC 1.5.1.5). Catalysed by methylenetetrahydrofolate dehydrogenase (NADP+) / methenyltetrahydrofolate cyclohydrolase / formyltetrahydrofolate synthetase: MTHFD1.
* (2R)-3-Sulfolactate <=> 3-Sulfopyruvate. (2R)-3-Sulfolactate + NAD+ <=> 3-Sulfopyruvate + NADH + H+ (R07136, EC 1.1.1.37). Catalysed by malate dehydrogenase: MDH1; malate dehydrogenase: MDH2.
* 3-Oxopropanoate <=> Acetyl-CoA. 3-Oxopropanoate + CoA + NAD+ <=> Acetyl-CoA + CO2 + NADH + H+ (R00705, EC 1.2.1.18, 1.2.1.27). Catalysed by malonate-semialdehyde dehydrogenase (acetylating) / methylmalonate-semialdehyde dehydrogenase: ALDH6A1 (102524016).
* 3-Oxopropanoate <=> Acetyl-CoA. 3-Oxopropanoate + CoA + NADP+ <=> Acetyl-CoA + CO2 + NADPH + H+ (R00706, EC 1.2.1.18). Catalysed by malonate-semialdehyde dehydrogenase (acetylating) / methylmalonate-semialdehyde dehydrogenase: ALDH6A1.
* Glycerone <=> Glycerone phosphate. ATP + Glycerone <=> ADP + Glycerone phosphate (R01011, EC 2.7.1.29). Catalysed by triose/dihydroxyacetone kinase / FAD-AMP lyase (cyclizing): TKFC (102524457).
* D-Fructose 6-phosphate <=> D-Fructose 1,6-bisphosphate. ATP + D-Fructose 6-phosphate <=> ADP + D-Fructose 1,6-bisphosphate (R00756, EC 2.7.1.11). Catalysed by 6-phosphofructokinase 1: PFKP (102512654), PFKM (102516507), PFKL (102517074).
* (S)-Malate <=> Pyruvate + CO2. (S)-Malate + NADP+ <=> Pyruvate + CO2 + NADPH + H+ (R00216, EC 1.1.1.40). Catalysed by malate dehydrogenase (oxaloacetate-decarboxylating)(NADP+): ME1 (102511425), ME3 (102516728).
* Sulfate <=> Adenylyl sulfate. ATP + Sulfate <=> Diphosphate + Adenylyl sulfate (R00529, EC 2.7.7.4). Catalysed by 3'-phosphoadenosine 5'-phosphosulfate synthase: PAPSS1 (102509677), PAPSS2 (102516117).
* Adenylyl sulfate <=> 3'-Phosphoadenylyl sulfate. ATP + Adenylyl sulfate <=> ADP + 3'-Phosphoadenylyl sulfate (R00509, EC 2.7.1.25). Catalysed by 3'-phosphoadenosine 5'-phosphosulfate synthase: PAPSS1, PAPSS2.
* Acetaldehyde <=> Acetate. Acetaldehyde + NAD+ + H2O <=> Acetate + NADH + H+ (R00710, EC 1.2.1.3). Catalysed by aldehyde dehydrogenase (NAD+): ALDH16A1 (102507986), ALDH2 (102510977), ALDH3A2 (102517581); aldehyde dehydrogenase family 9 member A1: ALDH9A1 (102516577); aldehyde dehydrogenase family 7 member A1: ALDH7A1 (102512958).
* Acetaldehyde <=> Acetate. Acetaldehyde + NADP+ + H2O <=> Acetate + NADPH + H+ (R00711, EC 1.2.1.5). Catalysed by aldehyde dehydrogenase (NAD(P)+): 102508421, ALDH3B1 (102521023).
* Ethylene oxide <=> Ethylene glycol. Ethylene oxide + H2O <=> Ethylene glycol (R05842, EC 3.3.2.10). Catalysed by soluble epoxide hydrolase / lipid-phosphate phosphatase: EPHX2 (102517269).
* Glycolate <=> Glyoxylate. Glycolate + NADP+ <=> Glyoxylate + NADPH + H+ (R00465, EC 1.1.1.79). Catalysed by glyoxylate/hydroxypyruvate reductase: GRHPR.
* Glycolate <=> Glyoxylate. Glycolate + Oxygen <=> Glyoxylate + Hydrogen peroxide (R00475, EC 1.1.3.15). Catalysed by (S)-2-hydroxy-acid oxidase: HAO2 (102512205), HAO1 (102514400).
* Succinate <=> Succinyl-CoA. ITP + Succinate + CoA <=> IDP + Orthophosphate + Succinyl-CoA (R00727, EC 6.2.1.4). Catalysed by succinyl-CoA synthetase alpha subunit: 102511557, SUCLG1 (102517537); succinyl-CoA synthetase beta subunit: SUCLA2 (102508385), SUCLG2 (102516583).
* Fumarate + Acetoacetate <=> 4-Fumarylacetoacetate. Acetoacetate + Fumarate <=> 4-Fumarylacetoacetate + H2O (R01364, EC 3.7.1.2). Catalysed by fumarylacetoacetase: FAH (102521831).
* Pyruvate <=> Phosphoenolpyruvate. ATP + Pyruvate <=> ADP + Phosphoenolpyruvate (R00200, EC 2.7.1.40). Catalysed by pyruvate kinase: PKM (102512285).
* Pyruvate <=> Acetyl-CoA. Pyruvate + CoA + NAD+ <=> Acetyl-CoA + CO2 + NADH + H+ (R00209, EC 1.2.1.104). Catalysed by pyruvate dehydrogenase E1 component subunit alpha: PDHA2 (102518857), PDHA1 (102524586); pyruvate dehydrogenase E1 component subunit beta: PDHB (102513176); dihydrolipoyl dehydrogenase: DLD (102522148); pyruvate dehydrogenase E2 component (dihydrolipoyllysine-residue acetyltransferase): DLAT (102522841).
* Succinate semialdehyde <=> Succinate. Succinate semialdehyde + NAD+ + H2O <=> Succinate + NADH + H+ (R00713, EC 1.2.1.24). Catalysed by succinate-semialdehyde dehydrogenase: ALDH5A1 (102518028).
* Oxaloacetate <=> Phosphoenolpyruvate. GTP + Oxaloacetate <=> GDP + Phosphoenolpyruvate + CO2 (R00431, EC 4.1.1.32). Catalysed by phosphoenolpyruvate carboxykinase (GTP): PCK1 (102512293), PCK2 (102517725).
* Oxaloacetate <=> Phosphoenolpyruvate. ITP + Oxaloacetate <=> IDP + Phosphoenolpyruvate + CO2 (R00726, EC 4.1.1.32). Catalysed by phosphoenolpyruvate carboxykinase (GTP): PCK1, PCK2.
* L-Glutamate <=> 2-Oxoglutarate. L-Glutamate + NAD+ + H2O <=> 2-Oxoglutarate + Ammonia + NADH + H+ (R00243, EC 1.4.1.3). Catalysed by glutamate dehydrogenase (NAD(P)+): 102520324, GLUD1.
* 2-Oxoglutarate <=> Succinyl-CoA. 2-Oxoglutarate + CoA + NAD+ <=> Succinyl-CoA + CO2 + NADH + H+ (R08549, EC 1.2.1.105). Catalysed by 2-oxoglutarate dehydrogenase E1 component: OGDHL (102516802), OGDH (102523282); dihydrolipoyl dehydrogenase: DLD; 2-oxoglutarate dehydrogenase E2 component (dihydrolipoamide succinyltransferase): DLST (102521324).
* L-Glutamate <=> 4-Aminobutanoate. L-Glutamate <=> 4-Aminobutanoate + CO2 (R00261, EC 4.1.1.15). Catalysed by glutamate decarboxylase: GAD2 (102507923), GAD1 (102510783), 102522812.
* 4-Aminobutanoate <=> Succinate semialdehyde. 4-Aminobutanoate + 2-Oxoglutarate <=> Succinate semialdehyde + L-Glutamate (R01648, EC 2.6.1.19). Catalysed by 4-aminobutyrate aminotransferase / (S)-3-amino-2-methylpropionate transaminase: ABAT (102505473).
* L-Glutamate <=> L-Glutamyl-tRNA(Glu). tRNA(Glu) + L-Glutamate + ATP <=> L-Glutamyl-tRNA(Glu) + Diphosphate + AMP (R05578, EC 6.1.1.17). Catalysed by glutamyl-tRNA synthetase: EARS2 (102513224); bifunctional glutamyl/prolyl-tRNA synthetase: EPRS1 (102505041).
* 5-Aminolevulinate <=> Porphobilinogen. 2 5-Aminolevulinate <=> Porphobilinogen + 2 H2O (R00036, EC 4.2.1.24). Catalysed by porphobilinogen synthase: ALAD (102515330).
* Porphobilinogen <=> Hydroxymethylbilane. 4 Porphobilinogen + H2O <=> Hydroxymethylbilane + 4 Ammonia (R00084, EC 2.5.1.61). Catalysed by hydroxymethylbilane synthase: HMBS (102512649).
* Hydroxymethylbilane <=> Uroporphyrinogen III. Hydroxymethylbilane <=> Uroporphyrinogen III + H2O (R03165, EC 4.2.1.75). Catalysed by uroporphyrinogen-III synthase: UROS (102520210).
* Isocitrate <=> 2-Oxoglutarate. Isocitrate + NAD+ <=> 2-Oxoglutarate + CO2 + NADH + H+ (R00709, EC 1.1.1.41). Catalysed by isocitrate dehydrogenase (NAD+): IDH3A (102504528), IDH3B (102504939), IDH3G (102513449), 106731107.
* 3-Phospho-D-glycerate <=> 3-Phosphonooxypyruvate. 3-Phospho-D-glycerate + NAD+ <=> 3-Phosphonooxypyruvate + NADH + H+ (R01513, EC 1.1.1.95). Catalysed by D-3-phosphoglycerate dehydrogenase / 2-oxoglutarate reductase: PHGDH (102512691).
* D-Ribose 5-phosphate <=> 5-Phospho-alpha-D-ribose 1-diphosphate. ATP + D-Ribose 5-phosphate <=> AMP + 5-Phospho-alpha-D-ribose 1-diphosphate (R01049, EC 2.7.6.1). Catalysed by ribose-phosphate pyrophosphokinase: PRPS1 (102506884), PRPS2 (102518486), PRPS1L1 (106730313).
* L-Pipecolate <=> (S)-2,3,4,5-Tetrahydropyridine-2-carboxylate. L-Pipecolate + Oxygen <=> (S)-2,3,4,5-Tetrahydropyridine-2-carboxylate + Hydrogen peroxide (R02204, EC 1.5.3.7). Catalysed by sarcosine oxidase / L-pipecolate oxidase: PIPOX (102505288).
* L-2-Aminoadipate 6-semialdehyde <=> L-2-Aminoadipate. L-2-Aminoadipate 6-semialdehyde + NAD+ + H2O <=> L-2-Aminoadipate + NADH + H+ (R03102, EC 1.2.1.31). Catalysed by aldehyde dehydrogenase family 7 member A1: ALDH7A1.
* L-2-Aminoadipate 6-semialdehyde <=> L-2-Aminoadipate. L-2-Aminoadipate 6-semialdehyde + NADP+ + H2O <=> L-2-Aminoadipate + NADPH + H+ (R03103, EC 1.2.1.31). Catalysed by aldehyde dehydrogenase family 7 member A1: ALDH7A1.
* L-Serine <=> 5,10-Methylenetetrahydromethanopterin. L-Serine + 5,6,7,8-Tetrahydromethanopterin <=> 5,10-Methylenetetrahydromethanopterin + Glycine + H2O (R09099, EC 2.1.2.1). Catalysed by glycine hydroxymethyltransferase: SHMT1, SHMT2.
* 2-Phospho-D-glycerate <=> 3-Phospho-D-glycerate (R01518, EC 5.4.2.11). Catalysed by 2,3-bisphosphoglycerate-dependent phosphoglycerate mutase: PGAM1 (102515348), PGAM2 (102517388); bisphosphoglycerate/phosphoglycerate mutase: BPGM (102514048).
* alpha-D-Glucose 6-phosphate <=> beta-D-Fructose 6-phosphate (R02740, EC 5.3.1.9). Catalysed by glucose-6-phosphate isomerase: GPI.
* Homogentisate <=> 4-Maleylacetoacetate. Homogentisate + Oxygen <=> 4-Maleylacetoacetate (R02519, EC 1.13.11.5). Catalysed by homogentisate 1,2-dioxygenase: HGD (102506583).
* 4-Maleylacetoacetate <=> 4-Fumarylacetoacetate (R03181, EC 5.2.1.2). Catalysed by maleylacetoacetate isomerase: GSTZ1 (102513830).
* 3-Fumarylpyruvate <=> Fumarate + Pyruvate. 3-Fumarylpyruvate + H2O <=> Fumarate + Pyruvate (R01085, EC 3.7.1.5). Catalysed by acylpyruvate hydrolase: FAHD1 (102521346).
* Gentisate aldehyde <=> 2,5-Dihydroxybenzoate. 2,5-Dihydroxybenzoate + Hydrogen peroxide <=> Gentisate aldehyde + Oxygen + H2O (R02657, EC 1.2.3.1). Catalysed by aldehyde oxidase: 102510869, 102511253, 102511500.
* S-(Hydroxymethyl)glutathione <=> S-Formylglutathione. S-(Hydroxymethyl)glutathione + NAD+ <=> S-Formylglutathione + NADH + H+ (R06983, EC 1.1.1.284). Catalysed by S-(hydroxymethyl)glutathione dehydrogenase / alcohol dehydrogenase: ADH5 (102522598).
* S-Formylglutathione <=> Formate. S-Formylglutathione + H2O <=> Formate + Glutathione (R00527, EC 3.1.2.12). Catalysed by S-formylglutathione hydrolase: ESD (102508870).
* 5-Methyltetrahydrofolate <=> 5,10-Methylenetetrahydrofolate. 5-Methyltetrahydrofolate + NADP+ <=> 5,10-Methylenetetrahydrofolate + NADPH + H+ (R01224, EC 1.5.1.53). Catalysed by methylenetetrahydrofolate reductase (NADPH): MTHFR (102505417).
* D-Gluconic acid <=> 6-Phospho-D-gluconate. ATP + D-Gluconic acid <=> ADP + 6-Phospho-D-gluconate (R01737, EC 2.7.1.12). Catalysed by gluconokinase: IDNK (102512528).
* Xanthine <=> Urate. Xanthine + NAD+ + H2O <=> Urate + NADH + H+ (R02103, EC 1.17.1.4). Catalysed by xanthine dehydrogenase/oxidase: XDH (102523581).
* Urate <=> 5-Hydroxyisourate. Urate + Oxygen + H2O <=> 5-Hydroxyisourate + Hydrogen peroxide (R02106, EC 1.7.3.3). Catalysed by urate oxidase: 102505313.
* 5-Hydroxyisourate <=> 5-Hydroxy-2-oxo-4-ureido-2,5-dihydro-1H-imidazole-5-carboxylate. 5-Hydroxyisourate + H2O <=> 5-Hydroxy-2-oxo-4-ureido-2,5-dihydro-1H-imidazole-5-carboxylate (R06601, EC 3.5.2.17). Catalysed by 5-hydroxyisourate hydrolase: 102507029.
* Allantoate <=> (S)-Ureidoglycolate + Urea. Allantoate + H2O <=> (S)-Ureidoglycolate + Urea (R02422, EC 3.5.3.4). Catalysed by allantoicase: ALLC (102509108).
* Ammonia <=> L-Glutamine. ATP + L-Glutamate + Ammonia <=> ADP + Orthophosphate + L-Glutamine (R00253, EC 6.3.1.2). Catalysed by glutamine synthetase: GLUL (102511121), 102516936.
* 1,3,7-Trimethyluric acid <=> 3,6,8-Trimethylallantoin. 1,3,7-Trimethyluric acid + Oxygen + 2 H2O <=> 3,6,8-Trimethylallantoin + CO2 + Hydrogen peroxide (R07981, EC 1.7.3.3). Catalysed by urate oxidase: 102505313.
* 3'-Phosphoadenylyl sulfate <=> Adenylyl sulfate. 3'-Phosphoadenylyl sulfate + H2O <=> Adenylyl sulfate + Orthophosphate (R00508, EC 3.1.3.7). Catalysed by 3'(2'), 5'-bisphosphate nucleotidase: BPNT1 (102504603); Golgi-resident PAP phosphatase: BPNT2 (102505980).
* Sulfite <=> Sulfate. Sulfite + Oxygen + H2O <=> Sulfate + Hydrogen peroxide (R00533, EC 1.8.3.1). Catalysed by sulfite oxidase: SUOX (102505701).
* Hydrogen sulfide <=> S-Sulfanylglutathione. Hydrogen sulfide + Glutathione + Quinone <=> S-Sulfanylglutathione + Hydroquinone (R11929, EC 1.8.5.8). Catalysed by eukaryotic sulfide quinone oxidoreductase: SQOR (102506338).
* S-Sulfanylglutathione <=> Sulfite. S-Sulfanylglutathione + Oxygen + H2O <=> Glutathione + Sulfite (R08678, EC 1.13.11.18). Catalysed by sulfur dioxygenase: ETHE1 (102515553).
* Methanethiol <=> Hydrogen sulfide. Methanethiol + Oxygen + H2O <=> Hydrogen sulfide + Formaldehyde + Hydrogen peroxide (R01851, EC 1.8.3.4). Catalysed by methanethiol oxidase: SELENBP1 (102518767).
* Thiosulfate <=> Sulfite. Thiosulfate + Cyanide ion <=> Sulfite + Thiocyanate (R01931, EC 2.8.1.1). Catalysed by thiosulfate/3-mercaptopyruvate sulfurtransferase: MPST (102503790), TST (102520069).
* Carbamoyl phosphate <=> Ammonia + CO2. 2 ATP + Ammonia + CO2 + H2O <=> 2 ADP + Orthophosphate + Carbamoyl phosphate (R00149, EC 6.3.4.16). Catalysed by carbamoyl-phosphate synthase (ammonia): CPS1 (102516394).
* D-Glucose 1-phosphate <=> UDP-glucose. UTP + D-Glucose 1-phosphate <=> Diphosphate + UDP-glucose (R00289, EC 2.7.7.9). Catalysed by UTP--glucose-1-phosphate uridylyltransferase: UGP2 (102509727).
* UDP-glucose <=> UDP-glucuronate. UDP-glucose + H2O + 2 NAD+ <=> UDP-glucuronate + 2 NADH + 2 H+ (R00286, EC 1.1.1.22). Catalysed by UDPglucose 6-dehydrogenase: UGDH (102516724).
* O-Phospho-L-serine <=> L-Serine. O-Phospho-L-serine + H2O <=> L-Serine + Orthophosphate (R00582, EC 3.1.3.3). Catalysed by phosphoserine phosphatase: PSPH (102511218).
* Ethanol <=> Acetaldehyde. Ethanol + NADP+ <=> Acetaldehyde + NADPH + H+ (R00746, EC 1.1.1.2). Catalysed by alcohol dehydrogenase (NADP+): AKR1A1 (102508336).
* Ethanol <=> Acetaldehyde. Ethanol + NAD+ <=> Acetaldehyde + NADH + H+ (R00754, EC 1.1.1.1). Catalysed by S-(hydroxymethyl)glutathione dehydrogenase / alcohol dehydrogenase: ADH5.
* D-Fructose <=> D-Fructose 1-phosphate. ATP + D-Fructose <=> ADP + D-Fructose 1-phosphate (R00866, EC 2.7.1.3). Catalysed by ketohexokinase: KHK (102511333).
* D-Fructose 1-phosphate <=> Glycerone phosphate. D-Fructose 1-phosphate <=> Glycerone phosphate + D-Glyceraldehyde (R02568, EC 4.1.2.13). Catalysed by fructose-bisphosphate aldolase, class I: ALDOA, ALDOB, ALDOC.
* alpha-D-Glucose <=> beta-D-Glucose (R01602, EC 5.1.3.3). Catalysed by aldose 1-epimerase: GALM (102509001).
* D-Glucono-1,5-lactone <=> D-Gluconic acid. D-Glucono-1,5-lactone + H2O <=> D-Gluconic acid (R01519, EC 3.1.1.17). Catalysed by gluconolactonase: RGN (102507973).
* beta-D-Glucose <=> beta-D-Glucose 6-phosphate. ATP + beta-D-Glucose <=> ADP + beta-D-Glucose 6-phosphate (R01600, EC 2.7.1.1, 2.7.1.2). Catalysed by hexokinase: HK1 (102509660), HKDC1 (102509897), HK3 (102511221), HK2 (102518387); glucokinase: GCK (102506850).
* beta-D-Glucose <=> beta-D-Glucose 6-phosphate. beta-D-Glucose + ADP <=> beta-D-Glucose 6-phosphate + AMP (R09086, EC 2.7.1.147). Catalysed by ADP-dependent glucokinase: ADPGK (102523920).
* alpha-D-Glucose <=> alpha-D-Glucose 6-phosphate. ATP + alpha-D-Glucose <=> ADP + alpha-D-Glucose 6-phosphate (R01786, EC 2.7.1.1, 2.7.1.2). Catalysed by hexokinase: HK1, HKDC1, HK3, HK2; glucokinase: GCK.
* alpha-D-Glucose <=> alpha-D-Glucose 6-phosphate. alpha-D-Glucose + ADP <=> alpha-D-Glucose 6-phosphate + AMP (R09085, EC 2.7.1.147). Catalysed by ADP-dependent glucokinase: ADPGK.
* D-Glucose 1-phosphate <=> alpha-D-Glucose 6-phosphate (R00959, EC 5.4.2.2). Catalysed by phosphoglucomutase: PGM1 (102520829); phosphoglucomutase / phosphopentomutase: PGM2 (102517977).
* Butanoyl-CoA <=> Crotonoyl-CoA. Butanoyl-CoA + FAD <=> FADH2 + Crotonoyl-CoA (R01175, EC 1.3.8.1). Catalysed by butyryl-CoA dehydrogenase: ACADS (102503720).
* Benzoyl phosphate <=> Benzoate. Benzoyl phosphate + H2O <=> Benzoate + Orthophosphate (R01421, EC 3.6.1.7). Catalysed by acylphosphatase: ACYP2 (102507726), ACYP1 (102520036).
* Pyridoxal <=> 4-Pyridoxate. Pyridoxal + Oxygen + H2O <=> 4-Pyridoxate + Hydrogen peroxide (R01709, EC 1.2.3.1). Catalysed by aldehyde oxidase: 102510869, 102511253, 102511500.
* Pyridoxamine <=> Pyridoxal. Pyridoxamine + H2O + Oxygen <=> Pyridoxal + Ammonia + Hydrogen peroxide (R01710, EC 1.4.3.5). Catalysed by pyridoxamine 5'-phosphate oxidase: PNPO (102508081).
* Pyridoxine <=> Pyridoxal. Pyridoxine + Oxygen <=> Pyridoxal + Hydrogen peroxide (R01711, EC 1.4.3.5). Catalysed by pyridoxamine 5'-phosphate oxidase: PNPO.
* L-Threonine <=> Glycine. L-Threonine <=> Glycine + Acetaldehyde (R00751, EC 4.1.2.48). Catalysed by threonine aldolase: 102513394.
* (S)-Lactate <=> Pyruvate. (S)-Lactate + NAD+ <=> Pyruvate + NADH + H+ (R00703, EC 1.1.1.27). Catalysed by L-lactate dehydrogenase: LDHAL6B (102503470), LDHB (102511566), 102511581, 102519711, 102520430.
* epsilon-Caprolactone <=> 6-Hydroxyhexanoic acid. epsilon-Caprolactone + H2O <=> 6-Hydroxyhexanoic acid (R03751, EC 3.1.1.17). Catalysed by gluconolactonase: RGN.
* 6-Hydroxyhexanoic acid <=> Adipate semialdehyde. 6-Hydroxyhexanoic acid + NADP+ <=> Adipate semialdehyde + NADPH + H+ (R05231, EC 1.1.1.2). Catalysed by alcohol dehydrogenase (NADP+): AKR1A1.
* 3-Hydroxy-3-(4-methylpent-3-en-1-yl)glutaryl-CoA <=> 7-Methyl-3-oxo-6-octenoyl-CoA. 3-Hydroxy-3-(4-methylpent-3-en-1-yl)glutaryl-CoA <=> 7-Methyl-3-oxo-6-octenoyl-CoA + Acetate (R08090, EC 4.1.3.4). Catalysed by hydroxymethylglutaryl-CoA lyase: HMGCL (102516003), HMGCLL1 (102521399).
* 3-Hydroxy-5-methylhex-4-enoyl-CoA <=> 5-Methyl-3-oxo-4-hexenoyl-CoA. 3-Hydroxy-5-methylhex-4-enoyl-CoA + NAD+ <=> 5-Methyl-3-oxo-4-hexenoyl-CoA + NADH + H+ (R08094, EC 1.1.1.35). Catalysed by 3-hydroxyacyl-CoA dehydrogenase: HADH.
* O-Phospho-L-serine <=> 3-Phosphonooxypyruvate. O-Phospho-L-serine + 2-Oxoglutarate <=> 3-Phosphonooxypyruvate + L-Glutamate (R04173, EC 2.6.1.52). Catalysed by phosphoserine aminotransferase: PSAT1 (102507895).
* Protoanemonin <=> cis-Acetylacrylate. Protoanemonin + H2O <=> cis-Acetylacrylate (R05510, EC 3.1.1.45). Catalysed by carboxymethylenebutenolidase: CMBL (102512353).
* cis-4-Carboxymethylenebut-2-en-4-olide <=> 2-Maleylacetate. cis-4-Carboxymethylenebut-2-en-4-olide + H2O <=> 2-Maleylacetate (R03893, EC 3.1.1.45). Catalysed by carboxymethylenebutenolidase: CMBL.
* Chloroacetaldehyde <=> Chloroacetic acid. Chloroacetaldehyde + NAD+ + H2O <=> Chloroacetic acid + NADH + H+ (R05286, EC 1.2.1.3). Catalysed by aldehyde dehydrogenase (NAD+): ALDH16A1, ALDH2, ALDH3A2.
* trans-3-Chloro-2-propene-1-ol <=> trans-3-Chloroallyl aldehyde. trans-3-Chloro-2-propene-1-ol + NAD+ <=> trans-3-Chloroallyl aldehyde + NADH + H+ (R05233, EC 1.1.1.1). Catalysed by S-(hydroxymethyl)glutathione dehydrogenase / alcohol dehydrogenase: ADH5.
* trans-3-Chloroallyl aldehyde <=> trans-3-Chloroacrylic acid. trans-3-Chloroallyl aldehyde + H2O <=> trans-3-Chloroacrylic acid + 2 H+ (R05237, EC 1.2.1.3). Catalysed by aldehyde dehydrogenase (NAD+): ALDH16A1, ALDH2, ALDH3A2.
* cis-3-Chloro-2-propene-1-ol <=> cis-3-Chloroallyl aldehyde. cis-3-Chloro-2-propene-1-ol + NAD+ <=> cis-3-Chloroallyl aldehyde + NADH + H+ (R05234, EC 1.1.1.1). Catalysed by S-(hydroxymethyl)glutathione dehydrogenase / alcohol dehydrogenase: ADH5.
* cis-3-Chloroallyl aldehyde <=> cis-3-Chloroacrylic acid. cis-3-Chloroallyl aldehyde + H2O <=> cis-3-Chloroacrylic acid + 2 H+ (R05238, EC 1.2.1.3). Catalysed by aldehyde dehydrogenase (NAD+): ALDH16A1, ALDH2, ALDH3A2.
* Phenylacetaldehyde <=> Phenylacetic acid. Phenylacetaldehyde + NAD+ + H2O <=> Phenylacetic acid + NADH + H+ (R02536, EC 1.2.1.5). Catalysed by aldehyde dehydrogenase (NAD(P)+): 102508421, ALDH3B1.
* Phenylacetaldehyde <=> Phenylacetic acid. Phenylacetaldehyde + NADP+ + H2O <=> Phenylacetic acid + NADPH + H+ (R02537, EC 1.2.1.5). Catalysed by aldehyde dehydrogenase (NAD(P)+): 102508421, ALDH3B1.
* cis-2-Chloro-4-carboxymethylenebut-2-en-1,4-olide <=> 2-Chloromaleylacetate. cis-2-Chloro-4-carboxymethylenebut-2-en-1,4-olide + H2O <=> 2-Chloromaleylacetate (R05511, EC 3.1.1.45). Catalysed by carboxymethylenebutenolidase: CMBL.
* trans-4-Carboxymethylenebut-2-en-4-olide <=> 2-Maleylacetate. trans-4-Carboxymethylenebut-2-en-4-olide + H2O <=> 2-Maleylacetate (R06838, EC 3.1.1.45). Catalysed by carboxymethylenebutenolidase: CMBL.
* 2,5-Dichloro-carboxymethylenebut-2-en-4-olide <=> 2,5-Dichloro-4-oxohex-2-enedioate. 2,5-Dichloro-carboxymethylenebut-2-en-4-olide + H2O <=> 2,5-Dichloro-4-oxohex-2-enedioate (R06835, EC 3.1.1.45). Catalysed by carboxymethylenebutenolidase: CMBL.
* 1-Hydroxymethylnaphthalene <=> 1-Naphthaldehyde. 1-Hydroxymethylnaphthalene + NAD+ <=> 1-Naphthaldehyde + NADH + H+ (R06917, EC 1.1.1.1). Catalysed by S-(hydroxymethyl)glutathione dehydrogenase / alcohol dehydrogenase: ADH5.
* (2-Naphthyl)methanol <=> 2-Naphthaldehyde. (2-Naphthyl)methanol + NAD+ <=> 2-Naphthaldehyde + NADH + H+ (R06927, EC 1.1.1.1). Catalysed by S-(hydroxymethyl)glutathione dehydrogenase / alcohol dehydrogenase: ADH5.
* 2,4-Diamino-6-nitrotoluene <=> 4-Acetamido-2-amino-6-nitrotoluene. 2,4-Diamino-6-nitrotoluene + Acetyl-CoA <=> 4-Acetamido-2-amino-6-nitrotoluene + CoA (R08036, EC 2.3.1.5). Catalysed by arylamine N-acetyltransferase: 102510309.
* 5-Fluoromuconolactone <=> 2-Maleylacetate. 5-Fluoromuconolactone + H2O <=> 2-Maleylacetate + Hydrofluoric acid (R08120, EC 3.1.1.45). Catalysed by carboxymethylenebutenolidase: CMBL.
* 4-Fluoromuconolactone <=> 2-Maleylacetate. 4-Fluoromuconolactone + H2O <=> 2-Maleylacetate + Hydrofluoric acid (R08121, EC 3.1.1.45). Catalysed by carboxymethylenebutenolidase: CMBL.
* L-Fucose <=> L-Fucono-1,5-lactone. L-Fucose + NAD+ <=> L-Fucono-1,5-lactone + NADH + H+ (R08926, EC 1.1.1.122). Catalysed by D-threo-aldose 1-dehydrogenase: HSD17B14 (102513116).
* L-Fuconate <=> 2-Dehydro-3-deoxy-L-fuconate. L-Fuconate <=> 2-Dehydro-3-deoxy-L-fuconate + H2O (R03688, EC 4.2.1.68). Catalysed by L-fuconate dehydratase: ENOSF1 (102510202).
* 2,3,5-Trichlorodienelactone <=> 2,3,5-Trichloromaleylacetate. 2,3,5-Trichlorodienelactone + H2O <=> 2,3,5-Trichloromaleylacetate (R09136, EC 3.1.1.45). Catalysed by carboxymethylenebutenolidase: CMBL.
* 3-Chloro-2-methyldienelactone <=> 3-Chloro-2-methylmaleylacetate. 3-Chloro-2-methyldienelactone + H2O <=> 3-Chloro-2-methylmaleylacetate (R09220, EC 3.1.1.45). Catalysed by carboxymethylenebutenolidase: CMBL.
* 2-Chloro-5-methyl-cis-dienelactone <=> 2-Chloro-5-methylmaleylacetate. 2-Chloro-5-methyl-cis-dienelactone + H2O <=> 2-Chloro-5-methylmaleylacetate (R09222, EC 3.1.1.45). Catalysed by carboxymethylenebutenolidase: CMBL.

Other genes on the map
* AMACR (102518501): alpha-methylacyl-CoA racemase [K01796; EC 5.1.99.4]
* FUOM (102512981): fucose mutarotase isoform X1 [K02431; EC 5.1.3.29]
* PDHX (102522291): dihydrolipoamide dehydrogenase-binding protein of pyruvate dehydrogenase complex [K13997]

Modules complete in this genome
* Pentose phosphate pathway (Pentose phosphate cycle) (M00004)
* Pentose phosphate pathway, oxidative phase, glucose-6P => ribulose-5P (M00006)
* Pentose phosphate pathway, non-oxidative phase, fructose-6P => ribose-5P (M00007)
